Glycerophospholipid metabolism in Pseudomonas aeruginosa
Subsystem of Pseudomonas_aeruginosa_W60856_SEED_model (liaochen1988/Source_code_for_Pseudomonas_Metabolomics_Paper), a genome-scale metabolic model of Pseudomonas aeruginosa. It holds 9 reactions and 13 genes.
The model file names no subsystems; reactions are grouped by the subsystem or pathway that their identifiers have in BiGG, VMH, KEGG or MetaCyc, so a group may be only a fragment of its pathway.

- H2O + Serine phosphoethanolamine <=> L-Serine + H+ + Phosphoethanolamine in the cytosol_0. Serine-phosphoethanolamine ethanolaminephosphohydrolase (EC 3.1.4.13), encoded by fig|287.6620.peg.5879.
- CTP + Phosphoethanolamine <=> PPi + CDPethanolamine in the cytosol_0. CTP:ethanolamine-phosphate cytidylyltransferase (EC 2.7.7.14), encoded by fig|287.6620.peg.5827 or fig|287.6620.peg.5480.
- H2O + Glycerophosphocholine => H+ + Glycerol-3-phosphate + Choline in the cytosol_0. sn-Glycero-3-phosphocholine glycerophosphohydrolase (EC 3.1.4.2, 3.1.4.46), encoded by fig|287.6620.peg.2652 or fig|287.6620.peg.5696.
- NADP + Glycerol-3-phosphate <=> NADPH + H+ + Glycerone-phosphate in the cytosol_0. sn-Glycerol-3-phosphate:NADP+ 2-oxidoreductase (EC 1.1.1.94), encoded by fig|287.6620.peg.4291 or fig|287.6620.peg.4291.
- NAD + Glycerol-3-phosphate <=> NADH + H+ + Glycerone-phosphate in the cytosol_0. sn-Glycerol-3-phosphate:NAD+ 2-oxidoreductase (EC 1.1.1.8, 1.1.1.94), encoded by fig|287.6620.peg.4291 or fig|287.6620.peg.4291.
- FAD + H+ + Glycerol-3-phosphate <=> Glycerone-phosphate + FADH2 in the cytosol_0. sn-Glycerol-3-phosphate:(acceptor) 2-oxidoreductase (EC 1.1.5.3, 1.1.99.5), encoded by (fig|287.6620.peg.2616 or fig|287.6620.peg.1964) or fig|287.6620.peg.5904.
- Sterol + Lecithin <=> 2-Lysolecithin + Steryl ester in the cytosol_0. Phosphatidylcholine:sterol O-acyltransferase (EC 2.3.1.43), encoded by fig|287.6620.peg.538.
- H2O + Glycerophosphoethanolamine => H+ + Glycerol-3-phosphate + Aminoethanol in the cytosol_0. sn-Glycero-3-phosphoethanolamine glycerophosphohydrolase (EC 3.1.4.2, 3.1.4.46), encoded by fig|287.6620.peg.5696 or fig|287.6620.peg.2652.
- Aminoethanol => NH3 + Acetaldehyde in the cytosol_0. ethanolamine ammonia lyase acetaldehyde forming (EC 4.3.1.7), encoded by fig|287.6620.peg.5499 or fig|287.6620.peg.5500 or fig|287.6620.peg.3057.

Genes: fig|287.6620.peg.5499, fig|287.6620.peg.5500, fig|287.6620.peg.3057, fig|287.6620.peg.4291, fig|287.6620.peg.5879, fig|287.6620.peg.2652, fig|287.6620.peg.5696, fig|287.6620.peg.538, fig|287.6620.peg.5827, fig|287.6620.peg.5480, fig|287.6620.peg.2616, fig|287.6620.peg.1964, fig|287.6620.peg.5904